MetaCyc:purine deoxyribonucleosides salvage in an organism or community that the file does not name
Subsystem of Model Exported from COBRA Toolbox (emilpaulitz/PCM), a genome-scale metabolic model of an organism or community that the file does not name. It holds 4 reactions and 2 genes.

- Adenosine 5-triphosphate + dADP -> Adenosine 5-diphosphate + dATP in the chloroplast. ATP:dADP phosphotransferase (EC 2.7.4.6), encoded by ATZin9_5G61400.
- Adenosine 5-diphosphate + dADP -> Adenosine 5-triphosphate + dAMP in the chloroplast. ATP:dAMP phosphotransferase (reversible), encoded by ATZin9_5G35300.
- Adenosine 5-triphosphate + dAMP -> Adenosine 5-diphosphate + dADP in the chloroplast. ATP:dAMP phosphotransferase, encoded by ATZin9_5G35300.
- Adenosine 5-triphosphate + H+, proton + dGDP -> Adenosine 5-diphosphate + dGTP in the chloroplast. ATP:dGDP phosphotransferase, encoded by ATZin9_5G61400.